Path2Models BMID000000142542: Biosynthesis of ansamycins
Organism: Marinobacter hydrocarbonoclasticus ATCC 49840
1 reaction and 1 gene.
The model assigns no subsystems; reactions are grouped by the KEGG pathway of their KEGG reaction, so a group may be only a fragment of its pathway. Arrows are two-way because the pipeline did not curate directions.

1. sedoheptulose-7-phosphate:D-glyceraldehyde-3-phosphate glycolaldehydetransferase, EC 2.2.1.-, 2.2.1.1
   sedoheptulose 7-phosphate(2-) + 1-deoxy-1-imino-D-erythrose 4-phosphate ⇌ 3-amino-3-deoxy-D-fructose 6-phosphate + D-ribose 5-phosphate  (intracellular)
   Genes: tkt [MARHY2979]